1010840.4 (emmamglass/PATHGENN): genome-scale metabolic model of Streptococcus pyogenes MGAS1882
File 1010840.4.sbml in the GitHub repository emmamglass/PATHGENN.

The model has 779 reactions, 877 metabolites and 576 genes. Metabolites by compartment: cytosol 848, extracellular 29.
The model file names no subsystems; reactions are grouped by the subsystem or pathway that their identifiers have in BiGG, VMH, KEGG or MetaCyc, so a group may be only a fragment of its pathway.

Subsystems (reactions, genes):
- Purine metabolism: 75, 70
- Pyrimidine metabolism: 63, 49
- Exchange and demand reactions: 56, 0
- Reactions with no subsystem: 39, 71
- Fatty acid biosynthesis: 36, 13
- Glycolysis / Gluconeogenesis: 26, 33
- Transport: 24, 0
- Metabolism of xenobiotics by cytochrome P450: 21, 5
- Cysteine and methionine metabolism: 17, 20
- Galactose metabolism: 16, 30
- Pentose phosphate pathway: 15, 21
- Phenylalanine, tyrosine and tryptophan biosynthesis: 14, 18
- One carbon pool by folate: 14, 11
- Arginine and proline metabolism: 14, 15
- Nicotinate and nicotinamide metabolism: 13, 16
- Amino sugar and nucleotide sugar metabolism: 12, 13
- Starch and sucrose metabolism: 12, 13
- Terpenoid backbone biosynthesis: 12, 11
- Folate biosynthesis: 12, 9
- Glycerophospholipid metabolism: 10, 9
- Pyruvate metabolism: 10, 18
- Alanine, aspartate and glutamate metabolism: 10, 14
- Valine, leucine and isoleucine degradation: 10, 3
- Phenylalanine metabolism: 9, 13
- Fructose and mannose metabolism: 9, 20
- Pantothenate and CoA biosynthesis: 9, 7
- Fatty acid elongation: 9, 5
- Drug metabolism - other enzymes: 9, 10
- Methane metabolism: 7, 6
- Streptomycin biosynthesis: 7, 11
- Peptidoglycan biosynthesis: 7, 8
- Ubiquinone and other terpenoid-quinone biosynthesis: 7, 3
- Chloroalkane and chloroalkene degradation: 7, 5
- Pentose and glucuronate interconversions: 6, 8
- Butanoate metabolism: 6, 6
- Glycine, serine and threonine metabolism: 6, 9
- Selenocompound metabolism: 5, 14
- Limonene and pinene degradation: 5, 3
- Propanoate metabolism: 5, 10
- Glycerolipid metabolism: 5, 8
- Histidine metabolism: 5, 6
- Porphyrin and chlorophyll metabolism: 5, 8
- Vitamin B6 metabolism: 5, 3
- Chlorocyclohexane and chlorobenzene degradation: 5, 3
- Aminobenzoate degradation: 4, 10
- Drug metabolism - cytochrome P450: 4, 4
- Riboflavin metabolism: 4, 8
- Inositol phosphate metabolism: 4, 3
- Glutathione metabolism: 4, 4
- Lysine biosynthesis: 3, 8
- D-Alanine metabolism: 3, 4
- Sulfur metabolism: 3, 4
- Synthesis and degradation of ketone bodies: 3, 3
- D-Glutamine and D-glutamate metabolism: 3, 4
- Thiamine metabolism: 3, 3
- Fatty Acid Degradation: 3, 7
- Nitrotoluene degradation: 3, 2
- Benzoate degradation: 3, 3
- Xylene degradation: 3, 3
- Glyoxylate and dicarboxylate metabolism: 3, 4
- Lysine degradation: 2, 5
- Taurine and hypotaurine metabolism: 2, 3
- Ascorbate and aldarate metabolism: 2, 9
- Aminoacyl-tRNA biosynthesis: 2, 3
- Naphthalene degradation: 2, 3
- Tryptophan metabolism: 2, 4
- Nitrogen metabolism: 2, 7
- Styrene degradation: 2, 5
- Lipoic acid metabolism: 2, 3
- Citrate cycle (TCA cycle): 2, 3
- Phenylpropanoid biosynthesis: 2, 2
- Biotin metabolism: 2, 1
- Sphingolipid metabolism: 2, 2
- Carbon fixation in photosynthetic organisms: 2, 3
- Arachidonic acid metabolism: 2, 2
- Cyanoamino acid metabolism: 2, 1
- Biosynthesis of unsaturated fatty acids: 1, 2
- Caprolactam degradation: 1, 2
- citrate lyase activation: 1, 3
- Lipopolysaccharide biosynthesis: 1, 1
- glycerol degradation V: 1, 3
- Retinol metabolism: 1, 3
- pyruvate fermentation to acetate and lactate I: 1, 4
- Biosynthesis of vancomycin group antibiotics: 1, 1
- superpathway of seleno-compound metabolism: 1, 1
- Tyrosine metabolism: 1, 3
- N-Glycan biosynthesis: 1, 4
- molybdenum cofactor biosynthesis: 1, 2
- Glycosphingolipid biosynthesis - ganglio series: 1, 2
- Steroid hormone biosynthesis: 1, 1
- lactose degradation II: 1, 1
- cyanate degradation: 1, 1
- Biosynthesis of ansamycins: 1, 2
- trehalose degradation I (low osmolarity): 1, 1
- Valine, leucine and isoleucine biosynthesis: 1, 1
- superpathway of cytosolic glycolysis (plants), pyruvate dehydrogenase and TCA cycle: 1, 1
- beta-Alanine metabolism: 1, 1
- unsaturated, even numbered fatty acid beta-oxidation: 1, 1
- enterobacterial common antigen biosynthesis: 1, 1
- C4 photosynthetic carbon assimilation cycle, NAD-ME type: 1, 0
- iron reduction and absorption: 1, 0

Biomass reaction Biomass Reaction: 0.4 Protein biosynthesis + 0.15 RNA transcription + 0.05 DNA replication + 0.05 Lipid + 0.2 Cell Wall polymer + 0.2 Cofactor Pool + 20 H2O + 20 ATP => Biomass + 20 ADP + 20 Phosphate